One subsystem of 1287066.3 (emmamglass/PATHGENN), a genome-scale metabolic model of Enterococcus faecalis DENG1: 7 reactions and 10 genes.
The model file names no subsystems; reactions are grouped by the subsystem or pathway that their identifiers have in BiGG, VMH, KEGG or MetaCyc, so a group may be only a fragment of its pathway.
Identifiers like efl:EF62_2658 are KEGG genes, often of other species, which seem to stand in for this genome's matching genes.

reaction | equation | compartment | EC | gene rule | PMID
Undecaprenyl-diphosphate phosphohydrolase | Bactoprenyl diphosphate + H2O => Phosphate + 2 H+ + Undecaprenylphosphate | cytosol | 3.6.1.27 | efl:EF62_2658 or bsj:UP17_19070 or efa:EF0796 | -
Udpmurac(Oyl-L-Ala-D-Gamma-Glu-L-Lys-D-Ala-D-Ala):Undecaprenyl-Phosphate Phospho-N-Acetylmuramoyl-Pentapeptide-Transferase | Undecaprenylphosphate + UDPMurAc(oyl-L-Ala-D-gamma-Glu-L-Lys-D-Ala-D-Ala) <=> MurAc(oyl-L-Ala-D-gamma-Glu-L-Lys-D-Ala-D-Ala)-diphospho- undecaprenol + UMP | cytosol | 2.7.8.13 | efa:EF0992 | -
Udp-N-Acetylmuramoyl-L-Alanyl-Gamma-D-Glutamyl-Meso-2,6-Diaminopimeloyl-D-Alanyl-D-Alanine:Undecaprenyl-Phosphate Phospho-N-Acetylmuramoyl-Pentapeptide-Transferase | UDP-N-acetylmuramoyl-L-alanyl-D-glutamyl-6-carboxy-L-lysyl-D-alanyl- D-alanine + Undecaprenylphosphate <=> Undecaprenyl-diphospho-N-acetylmuramoyl-L-alanyl-D-glutamyl-meso-2-6-diaminopimeloyl-D-alanyl-D-alanine + UMP | cytosol | 2.7.8.13 | efa:EF0992 | -
Udp-N-Acetyl-D-Glucosamine:Undecaprenyl-Diphospho-N-Acetylmuramoyl-L-Alanyl-Gamma-D-Glutamyl-Meso-2,6-Diaminopimeloyl-D-Alanyl-D-Alanine 4-Beta-N-Acetylglucosaminlytransferase | Undecaprenyl-diphospho-N-acetylmuramoyl-L-alanyl-D-glutamyl-meso-2-6-diaminopimeloyl-D-alanyl-D-alanine + UDP-N-acetylglucosamine <=> Undecaprenyl-diphospho-N-acetylmuramoyl--N-acetylglucosamine-L-ala-D-glu-meso-2-6-diaminopimeloyl-D-ala-D-ala + UDP | cytosol | 2.4.1.227 | efl:EF62_1428 | -
Udp-N-Acetyl-D-Glucosamine:N-Acetyl-Alpha-D-Muramyl(Oyl-L-Ala-Gamma-D-Glu-L-Lys-D-Ala-D-Ala)-Diphosphoundecaprenol 4-Beta-N-Acetylglucosaminlytransferase | UDP-N-acetylglucosamine + MurAc(oyl-L-Ala-D-gamma-Glu-L-Lys-D-Ala-D-Ala)-diphospho- undecaprenol <=> Undecaprenyl-diphospho-N-acetylmuramoyl-(N-acetylglucosamine)-L-alanyl-gamma-D-glutamyl-L-lysyl-D-alanyl-D-alanine + UDP | cytosol | 2.4.1.227 | efl:EF62_1428 | -
Udp-N-Acetylmuramoyl-L-Alanyl-D-Glutamate:L-Lysine Gamma-Ligase (Adp-Forming) | ATP + L-Lysine + UDP-N-acetylmuramoyl-L-alanyl-D-glutamate => UDP-N-acetylmuramoyl-L-alanyl-D-glutamyl-L-lysine + ADP + Phosphate + H+ | cytosol | 6.3.2.7 | efn:DENG_00697 | -
Udp-N-Acetylmuramoyl-L-Alanyl-D-Glutamyl-L-Lysine:Alanyl-D-Alanine Ligase (Adp-Forming) | ATP + Ala-Ala + UDP-N-acetylmuramoyl-L-alanyl-D-glutamyl-L-lysine <=> UDP-N-acetylmuramoyl-L-alanyl-D-glutamyl-L-lysyl-D-alanyl-D-alanine + ADP + Phosphate + H+ | cytosol | 6.3.2.10 | net:Neut_0908 or halk:CUU95_12670 or efa:EF0845 or hmo:HM1_1592 | -

Genes: efa:EF0992, efl:EF62_2658, bsj:UP17_19070, efa:EF0796, efn:DENG_00697, net:Neut_0908, halk:CUU95_12670, efa:EF0845, hmo:HM1_1592, efl:EF62_1428

Subsystem: Peptidoglycan biosynthesis